A KEGG organism pathway
Organism: Salmonella enterica subsp. enterica serovar Typhimurium D23580 (Prokaryotes > Bacteria > Enterobacteria > Salmonella)
Projected from a reference pathway through KEGG orthologs, so not all of it need apply to this organism.
Only part of this genome's gene assignments is listed here.

Reaction sequence 1:
(1) beta-D-Glucose 6-phosphate => D-Glucono-1,5-lactone 6-phosphate. beta-D-Glucose 6-phosphate + NADP+ <=> D-Glucono-1,5-lactone 6-phosphate + NADPH + H+ (R02736, EC 1.1.1.363, 1.1.1.49). Catalysed by glucose-6-phosphate 1-dehydrogenase: STMMW_18671. Alternatively: beta-D-Glucose 6-phosphate + NAD+ <=> D-Glucono-1,5-lactone 6-phosphate + NADH + H+ (R10907, EC 1.1.1.363). Catalysed by glucose-6-phosphate 1-dehydrogenase: STMMW_18671.
(2) D-Glucono-1,5-lactone 6-phosphate => 6-Phospho-D-gluconate. D-Glucono-1,5-lactone 6-phosphate + H2O <=> 6-Phospho-D-gluconate (R02035, EC 3.1.1.31). Catalysed by 6-phosphogluconolactonase: STMMW_08371.
(3) 6-Phospho-D-gluconate => D-Ribulose 5-phosphate. 6-Phospho-D-gluconate + NADP+ <=> D-Ribulose 5-phosphate + CO2 + NADPH + H+ (R01528, EC 1.1.1.44). Catalysed by 6-phosphogluconate dehydrogenase: STMMW_21121. Alternatively: 6-Phospho-D-gluconate + NAD+ <=> D-Ribulose 5-phosphate + CO2 + NADH + H+ (R10221, EC 1.1.1.343). Catalysed by 6-phosphogluconate dehydrogenase: STMMW_21121.
(4) D-Ribulose 5-phosphate <=> D-Xylulose 5-phosphate (R01529, EC 5.1.3.1). Catalysed by ribulose-phosphate 3-epimerase: STMMW_34731, STMMW_40451.
(5) From the product of step 3: D-Ribulose 5-phosphate <=> D-Ribose 5-phosphate. D-Ribose 5-phosphate <=> D-Ribulose 5-phosphate (R01056, EC 5.3.1.6). Catalysed by ribose 5-phosphate isomerase A: STMMW_30231.
(6) D-Ribose 5-phosphate + D-Xylulose 5-phosphate <=> Sedoheptulose 7-phosphate + D-Glyceraldehyde 3-phosphate. Sedoheptulose 7-phosphate + D-Glyceraldehyde 3-phosphate <=> D-Ribose 5-phosphate + D-Xylulose 5-phosphate (R01641, EC 2.2.1.1). Catalysed by transketolase: STMMW_23621, STMMW_23631, STMMW_24931, STMMW_30371.
(7) Sedoheptulose 7-phosphate + D-Glyceraldehyde 3-phosphate <=> D-Erythrose 4-phosphate + D-Fructose 6-phosphate (R08575, EC 2.2.1.2). Catalysed by transaldolase: STMMW_00061, STMMW_24921.
(8) D-Erythrose 4-phosphate + D-Xylulose 5-phosphate <=> D-Fructose 6-phosphate + D-Glyceraldehyde 3-phosphate. D-Fructose 6-phosphate + D-Glyceraldehyde 3-phosphate <=> D-Erythrose 4-phosphate + D-Xylulose 5-phosphate (R01067, EC 2.2.1.1). Catalysed by transketolase: STMMW_23621, STMMW_23631, STMMW_24931, STMMW_30371.
(9) D-Fructose 6-phosphate <=> alpha-D-Glucose 6-phosphate. alpha-D-Glucose 6-phosphate <=> D-Fructose 6-phosphate (R13199, EC 5.3.1.9). Catalysed by glucose-6-phosphate isomerase: STMMW_41701; glucose-6-phosphate isomerase, archaeal: STMMW_27251.
(10) alpha-D-Glucose 6-phosphate <=> beta-D-Glucose 6-phosphate (R02739, EC 5.3.1.9). Catalysed by glucose-6-phosphate isomerase: STMMW_41701; glucose-6-phosphate isomerase, archaeal: STMMW_27251.

Reaction sequence 2:
(1) D-Ribulose 5-phosphate + Formaldehyde <=> D-arabino-Hex-3-ulose 6-phosphate (R05338, EC 4.1.2.43). Catalysed by 3-hexulose-6-phosphate synthase: STMMW_27231.
(2) D-arabino-Hex-3-ulose 6-phosphate <=> D-Fructose 6-phosphate (R05339, EC 5.3.1.27). Catalysed by 6-phospho-3-hexuloisomerase: STMMW_27241.
(3) D-Fructose 6-phosphate => D-Fructose 1,6-bisphosphate. ATP + D-Fructose 6-phosphate <=> ADP + D-Fructose 1,6-bisphosphate (R00756, EC 2.7.1.11). Catalysed by 6-phosphofructokinase 1: STMMW_40271; 6-phosphofructokinase 2: STMMW_13331.
(4) D-Fructose 1,6-bisphosphate <=> D-Glyceraldehyde 3-phosphate. D-Fructose 1,6-bisphosphate <=> Glycerone phosphate + D-Glyceraldehyde 3-phosphate (R01068, EC 4.1.2.13). Catalysed by fructose-bisphosphate aldolase, class II: STMMW_30291; fructose-bisphosphate aldolase, class I: STMMW_21721.

Reaction sequence 3:
(1) beta-D-Glucose 6-phosphate => D-Glucono-1,5-lactone 6-phosphate. Reaction R02736 (STMMW_18671), as in step 1 of reaction sequence 1.
(2) D-Glucono-1,5-lactone 6-phosphate => 6-Phospho-D-gluconate. Reaction R02035 (STMMW_08371), as in step 2 of reaction sequence 1.
(3) 6-Phospho-D-gluconate => 2-Dehydro-3-deoxy-6-phospho-D-gluconate. 6-Phospho-D-gluconate <=> 2-Dehydro-3-deoxy-6-phospho-D-gluconate + H2O (R02036, EC 4.2.1.12). Catalysed by phosphogluconate dehydratase: STMMW_18661.
(4) 2-Dehydro-3-deoxy-6-phospho-D-gluconate <=> D-Glyceraldehyde 3-phosphate + Pyruvate (R05605, EC 4.1.2.14). Catalysed by 2-dehydro-3-deoxyphosphogluconate aldolase / (4S)-4-hydroxy-2-oxoglutarate aldolase: STMMW_18651; 2-dehydro-3-deoxy-phosphogluconate aldolase: STMMW_37561.

Further reactions:
* D-Ribose 5-phosphate <=> 5-Phospho-alpha-D-ribose 1-diphosphate. ATP + D-Ribose 5-phosphate <=> AMP + 5-Phospho-alpha-D-ribose 1-diphosphate (R01049, EC 2.7.6.1). Catalysed by ribose-phosphate pyrophosphokinase: STMMW_17721.
* 2-Dehydro-3-deoxy-D-gluconate => 2-Dehydro-3-deoxy-6-phospho-D-gluconate. ATP + 2-Dehydro-3-deoxy-D-gluconate <=> ADP + 2-Dehydro-3-deoxy-6-phospho-D-gluconate (R01541, EC 2.7.1.45). Catalysed by 2-dehydro-3-deoxygluconokinase: STMMW_36011.
* D-Fructose 1,6-bisphosphate => D-Fructose 6-phosphate. D-Fructose 1,6-bisphosphate + H2O <=> D-Fructose 6-phosphate + Orthophosphate (R00762, EC 3.1.3.11). Catalysed by fructose-1,6-bisphosphatase II: STMMW_40501; fructose-1,6-bisphosphatase I: STMMW_43591.
* alpha-D-Glucose 6-phosphate <=> beta-D-Fructose 6-phosphate (R02740, EC 5.3.1.9). Catalysed by glucose-6-phosphate isomerase: STMMW_41701; glucose-6-phosphate isomerase, archaeal: STMMW_27251.
* D-Gluconic acid => 6-Phospho-D-gluconate. ATP + D-Gluconic acid <=> ADP + 6-Phospho-D-gluconate (R01737, EC 2.7.1.12). Catalysed by gluconokinase: STMMW_35311, STMMW_44311.
* D-Gluconic acid <=> 2-Keto-D-gluconic acid. D-Gluconic acid + NADP+ <=> 2-Keto-D-gluconic acid + NADPH + H+ (R01739, EC 1.1.1.215). Catalysed by glyoxylate/hydroxypyruvate/2-ketogluconate reductase: STMMW_36361.
* D-Ribose <=> D-Ribose 5-phosphate. ATP + D-Ribose <=> ADP + D-Ribose 5-phosphate (R01051, EC 2.7.1.15). Catalysed by ribokinase: STMMW_37821, STMMW_38691.
* alpha-D-Ribose 1-phosphate <=> D-Ribose 5-phosphate (R01057, EC 5.4.2.2, 5.4.2.7). Catalysed by phosphoglucomutase: STMMW_07561; phosphopentomutase: STMMW_45111.
* 2-Deoxy-D-ribose 1-phosphate <=> 2-Deoxy-D-ribose 5-phosphate (R02749, EC 5.4.2.7). Catalysed by phosphopentomutase: STMMW_45111.
* 2-Deoxy-D-ribose 5-phosphate <=> D-Glyceraldehyde 3-phosphate. 2-Deoxy-D-ribose 5-phosphate <=> D-Glyceraldehyde 3-phosphate + Acetaldehyde (R01066, EC 4.1.2.4). Catalysed by deoxyribose-phosphate aldolase: STMMW_45091.
* Deoxyribose <=> 2-Deoxy-D-ribose 5-phosphate. 2-Deoxy-D-ribose 5-phosphate + ADP <=> Deoxyribose + ATP (R02750, EC 2.7.1.15). Catalysed by ribokinase: STMMW_37821, STMMW_38691.
* D-Glucose => D-Glucono-1,5-lactone. D-Glucose + Ubiquinone <=> D-Glucono-1,5-lactone + Ubiquinol (R06620, EC 1.1.5.2). Catalysed by quinoprotein glucose dehydrogenase: STMMW_01751.
* 2-Amino-2-deoxy-D-gluconate => D-Glucosaminate-6-phosphate. 2-Amino-2-deoxy-D-gluconate + Protein N(pi)-phospho-L-histidine <=> D-Glucosaminate-6-phosphate + Protein histidine (R10407, EC 2.7.1.203). Catalysed by D-glucosaminate PTS system EIIA component: STMMW_37611; D-glucosaminate PTS system EIIB component: STMMW_37601; D-glucosaminate PTS system EIIC component: STMMW_37591; D-glucosaminate PTS system EIID component: STMMW_37581.

The pathway described above: Pentose phosphate pathway - Salmonella enterica subsp. enterica serovar Typhimurium D23580
KEGG pathway sev00030
Class: Metabolism > Carbohydrate metabolism

The pentose phosphate pathway is a process of glucose turnover that produces NADPH as reducing equivalents and pentoses as essential parts of nucleotides. There are two different phases in the pathway. One is irreversible oxidative phase in which glucose-6P is converted to ribulose-5P by oxidative decarboxylation, and NADPH is generated. The other is reversible non-oxidative phase in which phosphorylated sugars are interconverted to generate xylulose-5P, ribulose-5P, and ribose-5P. Phosphoribosyl pyrophosphate (PRPP) formed from ribose-5P is an activated compound used in the biosynthesis of histidine and purine/pyrimidine nucleotides. This pathway map also shows the Entner-Doudoroff pathway where 6-P-gluconate is dehydrated and then cleaved into pyruvate and glyceraldehyde-3P.

Modules complete in this genome:
* Glucuronate degradation, glucuronate => pyruvate + glyceraldehyde-3P (M00061)
* Formaldehyde assimilation, ribulose monophosphate pathway (M00345)
* Pentose phosphate pathway (Pentose phosphate cycle) (M00004)
* PRPP biosynthesis, ribose-5P => PRPP (M00005)
* Pentose phosphate pathway, oxidative phase, glucose-6P => ribulose-5P (M00006)
* Pentose phosphate pathway, non-oxidative phase, fructose-6P => ribose-5P (M00007)
* Entner-Doudoroff pathway, glucose-6P => glyceraldehyde-3P + pyruvate (M00008)
* Pentose phosphate pathway, archaea, fructose-6P => ribose-5P (M00580)
